One subsystem of AGORA2 Streptococcus gallolyticus subsp gallolyticus TX20005, a genome-scale metabolic model of Streptococcus gallolyticus subsp gallolyticus TX20005, version 2.01: 122 reactions and 37 genes.

1. 14-methyl-hexa-decanoyl-ACP[acyl-carrier-protein] transferase, EC 2.3.1.180
   14-methyl-hexa-decanoyl-ACP + CoA ⇌ acyl carrier protein + fa12coa,Anteiso-C17:0 CoA Anteisoheptadecanoyl-CoA  (cytosol)
   Genes: HMPREF9352_RS01405 or fabD

2. 2-methylbutanoyl-CoA[acyl-carrier-protein] transferase, EC 2.3.1.180
   2-methylbutanoyl-CoA(4-) + acyl carrier protein ⇌ 2-methylbutanoyl-ACP,2-methylbutyryl-ACP + CoA  (cytosol)
   Genes: fabD or HMPREF9352_RS01405

3. 12-methyl-tetra-decanoyl-ACP[acyl-carrier-protein] transferase, EC 2.3.1.180
   12-methyl-tetra-decanoyl-ACP + CoA ⇌ acyl carrier protein + fa4coa,Anteiso-C15:0 CoA Anteisopentadecanoyl-CoA  (cytosol)
   Genes: fabD or HMPREF9352_RS01405

4. 2-methylpropionyl-CoA[acyl-carrier-protein] transferase, EC 2.3.1.180
   acyl carrier protein + isobutyryl-CoA(4-) ⇌ 2-methylpropionyl-ACP,isobutyryl-ACP + CoA  (cytosol)
   Genes: HMPREF9352_RS01405 or fabD

5. 14-methyl-pentadecanoyl-ACP[acyl-carrier-protein] transferase, EC 2.3.1.180
   14-methyl-pentadecanoyl-ACP + CoA ⇌ acyl carrier protein + fa6coa,Iso-C16:0 CoA Isohexadecanoyl-CoA  (cytosol)
   Genes: fabD or HMPREF9352_RS01405

6. 15-methyl-hexa-decanoyl-ACP[acyl-carrier-protein] transferase, EC 2.3.1.180
   15-methyl-hexa-decanoyl-ACP + CoA ⇌ acyl carrier protein + fa11coa, Iso-C17:0 CoA Isoheptadecanoyl-CoA  (cytosol)
   Genes: fabD or HMPREF9352_RS01405

7. 13-methyl-tetra-decanoyl-ACP[acyl-carrier-protein] transferase, EC 2.3.1.180
   13-methyl-tetra-decanoyl-ACP + CoA ⇌ acyl carrier protein + fa3coa,Iso-C15:0 CoA Isopentadecanoyl-CoA  (cytosol)
   Genes: HMPREF9352_RS01405 or fabD

8. 12-methyl-tridecanoyl-ACP[acyl-carrier-protein] transferase, EC 2.3.1.180
   12-methyl-tridecanoyl-ACP + CoA ⇌ acyl carrier protein + fa1coa,Iso-C14:0 CoA Isotetradecanoyl-CoA  (cytosol)
   Genes: HMPREF9352_RS01405 or fabD

9. 3-methylbutanoyl-CoA[acyl-carrier-protein] transferase, EC 2.3.1.180
   acyl carrier protein + Isovaleryl-CoA ⇌ 3-methylbutanoyl-ACP,isovaleryl-ACP + CoA  (cytosol)
   Genes: HMPREF9352_RS01405 or fabD

10. hexadecanoyl-ACP[acyl-carrier-protein] transferase, EC 2.3.1.180
   CoA + Palmitoyl-ACP (n-C16:0ACP) ⇌ acyl carrier protein + Palmitoyl-CoA (n-C16:0CoA)  (cytosol)
   Genes: HMPREF9352_RS01405 or fabD

11. stearyl-ACP[acyl-carrier-protein] transferase, EC 2.3.1.180
   CoA + Octadecanoyl-ACP (n-C18:0ACP) ⇌ acyl carrier protein + Stearoyl-CoA (n-C18:0CoA)  (cytosol)
   Genes: HMPREF9352_RS01405 or fabD

12. tetradecanoyl-ACP[acyl-carrier-protein] transferase, EC 2.3.1.180
   CoA + Myristoyl-ACP (n-C14:0ACP) ⇌ acyl carrier protein + Tetradecanoyl-CoA (n-C14:0CoA)  (cytosol)
   Genes: HMPREF9352_RS01405 or fabD

13. myristoyl-1-acylglycerol-3-phosphate O-acyltransferase, EC 2.3.1.51
   1-tetradecanoyl-sn-glycerol 3-phosphate + Tetradecanoyl-CoA (n-C14:0CoA) → CoA + 1,2-ditetradecanoyl-sn-glycerol 3-phosphate  (cytosol)
   Genes: FOC63_RS07535 or HMPREF9352_RS03190

14. CDP-diacylglycerol synthetase (n-C14:0), EC 2.7.7.41
   CTP + H+ + 1,2-ditetradecanoyl-sn-glycerol 3-phosphate → CDP-1,2-ditetradecanoylglycerol + Diphosphate  (cytosol)
   Genes: HMPREF9352_RS00975 or FOC63_RS05180

15. Phosphatidylglycerol synthase (n-C14:0), EC 2.7.8.5
   CDP-1,2-ditetradecanoylglycerol + Glycerol 3-phosphate → CMP + H+ + Phosphatidylglycerophosphate (ditetradecanoyl, n-C14:0)  (cytosol)
   Genes: HMPREF9352_RS10665 or pgsA

16. stearoyl-1-acylglycerol-3-phosphate O-acyltransferase, EC 2.3.1.51
   1-octadecanoyl-sn-glycerol 3-phosphate + Stearoyl-CoA (n-C18:0CoA) → CoA + 1,2-dioctadecanoyl-sn-glycerol 3-phosphate  (cytosol)
   Genes: HMPREF9352_RS03190 or FOC63_RS07535

17. CDP-diacylglycerol synthetase (n-C18:0), EC 2.7.7.41
   CTP + H+ + 1,2-dioctadecanoyl-sn-glycerol 3-phosphate → CDP-1,2-dioctadecanoylglycerol + Diphosphate  (cytosol)
   Genes: FOC63_RS05180 or HMPREF9352_RS00975

18. Phosphatidylglycerol synthase (n-C18:0), EC 2.7.8.5
   CDP-1,2-dioctadecanoylglycerol + Glycerol 3-phosphate → CMP + H+ + Phosphatidylglycerophosphate (dioctadecanoyl, n-C18:0)  (cytosol)
   Genes: HMPREF9352_RS10665 or pgsA

19. phosphatidylglycerol phosphate phosphatase (n-C18:0), EC 3.1.3.27
   H2O + Phosphatidylglycerophosphate (dioctadecanoyl, n-C18:0) → Phosphatidylglycerol (dioctadecanoyl, n-C18:0) + phosphate  (cytosol)

20. stearoyl-cardiolipin synthase, EC 2.7.8.-
   2 Phosphatidylglycerol (dioctadecanoyl, n-C18:0) ⇌ cardiolipin (tetraoctadecanoyl, n-C18:0) + Glycerol  (cytosol)
   Genes: HMPREF9352_RS05490

21. myristoyl-cardiolipin synthase, EC 2.7.8.-
   2 Phosphatidylglycerol (ditetradecanoyl, n-C14:0) ⇌ cardiolipin (tetratetradecanoyl, n-C14:0) + Glycerol  (cytosol)
   Genes: HMPREF9352_RS05490

22. palmitoyl-cardiolipin synthase, EC 2.7.8.-
   2 Phosphatidylglycerol (dihexadecanoyl, n-C16:0) ⇌ cardiolipin (tetrahexadecanoyl, n-C16:0) + Glycerol  (cytosol)
   Genes: HMPREF9352_RS05490

23. anteisopentadecanoyl-cardiolipin synthase, EC 2.7.8.-
   2 Phosphatidylglycerol (12-methyl-tetradecanoyl, anteiso-C15) ⇌ cardiolipin (12-methyl-tetradecanoyl, anteiso-C15) + Glycerol  (cytosol)
   Genes: HMPREF9352_RS05490

24. anteisoheptadecanoyl-cardiolipin synthase, EC 2.7.8.-
   2 Phosphatidylglycerol (14-methyl-hexadecanoyl, anteiso-C17) ⇌ cardiolipin (14-methyl-hexadecanoyl, anteiso-C17) + Glycerol  (cytosol)
   Genes: HMPREF9352_RS05490

25. isotetradecanoyl-cardiolipin synthase, EC 2.7.8.-
   2 Phosphatidylglycerol (12-methyltridecanoyl, iso-C14) ⇌ cardiolipin (12-methyl-tridecanoyl, iso-C14) + Glycerol  (cytosol)
   Genes: HMPREF9352_RS05490

26. isopentadecanoyl-cardiolipin synthase, EC 2.7.8.-
   2 Phosphatidylglycerol (13-methyltetradecanoyl, iso-C15) ⇌ cardiolipin (13-methyl-tetradecanoyl, iso-C15) + Glycerol  (cytosol)
   Genes: HMPREF9352_RS05490

27. isohexadecanoyl-cardiolipin synthase, EC 2.7.8.-
   2 Phosphatidylglycerol (14-methylpentadecanoyl, iso-C16) ⇌ cardiolipin (14-methyl-pentadecanoyl, iso-C16) + Glycerol  (cytosol)
   Genes: HMPREF9352_RS05490

28. isoheptadecanoyl-cardiolipin synthase, EC 2.7.8.-
   2 Phosphatidylglycerol (15-methyl-hexadecanoyl, iso-C17) ⇌ cardiolipin (15-methyl-hexadecanoyl, iso-C17) + Glycerol  (cytosol)
   Genes: HMPREF9352_RS05490

29. Phosphatidylserine syntase (n-C18:0), EC 2.7.8.8
   CDP-1,2-dioctadecanoylglycerol + L-serine → CMP + H+ + phosphatidylserine (dioctadecanoyl, n-C18:0)  (cytosol)

30. Phosphatidylserine decarboxylase (n-C18:0), EC 4.1.1.65
   H+ + phosphatidylserine (dioctadecanoyl, n-C18:0) → CO2 + phosphatidylethanolamine (dioctadecanoyl, n-C18:0)  (cytosol)

31. palmitoyl-1-acylglycerol-3-phosphate O-acyltransferase, EC 2.3.1.51
   1-hexadecanoyl-sn-glycerol 3-phosphate + Palmitoyl-CoA (n-C16:0CoA) → CoA + 1,2-dihexadecanoyl-sn-glycerol 3-phosphate  (cytosol)
   Genes: HMPREF9352_RS03190 or FOC63_RS07535

32. CDP-diacylglycerol synthetase (n-C16:0), EC 2.7.7.41
   CTP + H+ + 1,2-dihexadecanoyl-sn-glycerol 3-phosphate → CDP-1,2-dihexadecanoylglycerol + Diphosphate  (cytosol)
   Genes: HMPREF9352_RS00975 or FOC63_RS05180

33. Phosphatidylglycerol synthase (n-C16:0), EC 2.7.8.5
   CDP-1,2-dihexadecanoylglycerol + Glycerol 3-phosphate → CMP + H+ + Phosphatidylglycerophosphate (dihexadecanoyl, n-C16:0)  (cytosol)
   Genes: HMPREF9352_RS10665 or pgsA

34. isotetradecanoyl-1-acylglycerol-3-phosphate O-acyltransferase, EC 2.3.1.51
   1-isotetradecanoyl-sn-glycerol 3-phosphate (12-methyl-tridecanoyl, iso-C14) + fa1coa,Iso-C14:0 CoA Isotetradecanoyl-CoA → CoA + H+ + 1,2-diisotetradecanoyl-sn-glycerol 3-phosphate (12-methyl-tridecanoyl, iso-C14)  (cytosol)
   Genes: FOC63_RS07535 or HMPREF9352_RS03190

35. isotetradecanoyl-phosphatidate cytidylyltransferase, EC 2.7.7.41
   CTP + H+ + 1,2-diisotetradecanoyl-sn-glycerol 3-phosphate (12-methyl-tridecanoyl, iso-C14) → CDP-1,2-diisotetradecanoylglycerol (12-methyl-tridecanoyl, iso-C14) + Diphosphate  (cytosol)
   Genes: HMPREF9352_RS00975 or FOC63_RS05180

36. isotetradecanoyl-CDPdiacylglycerolsn-glycerol-3-phosphate 3-phosphatidyltransferase, EC 2.7.8.5
   CDP-1,2-diisotetradecanoylglycerol (12-methyl-tridecanoyl, iso-C14) + Glycerol 3-phosphate → CMP + H+ + Phosphatidylglycerophosphate (12-methyltridecanoyl, iso-C14)  (cytosol)
   Genes: HMPREF9352_RS10665 or pgsA

37. isotetradecanoyl-glycerol-3-phosphate O-acyltransferase, EC 2.3.1.15
   Glycerol 3-phosphate + H+ + fa1coa,Iso-C14:0 CoA Isotetradecanoyl-CoA → 1-isotetradecanoyl-sn-glycerol 3-phosphate (12-methyl-tridecanoyl, iso-C14) + CoA  (cytosol)
   Genes: plsY or (HMPREF9352_RS00055 and HMPREF9352_RS04775)

38. isopentadecanoyl-1-acylglycerol-3-phosphate O-acyltransferase, EC 2.3.1.51
   1-isopentadecanoyl-sn-glycerol 3-phosphate (13-methyl-tetradecanoyl, iso-C15) + fa3coa,Iso-C15:0 CoA Isopentadecanoyl-CoA → CoA + H+ + 1,2-diisopentadecanoyl-sn-glycerol 3-phosphate (13-methyl-tetradecanoyl, iso-C15)  (cytosol)
   Genes: HMPREF9352_RS03190 or FOC63_RS07535

39. isopentadecanoyl-phosphatidate cytidylyltransferase, EC 2.7.7.41
   CTP + H+ + 1,2-diisopentadecanoyl-sn-glycerol 3-phosphate (13-methyl-tetradecanoyl, iso-C15) → CDP-1,2-diisopentadecanoylglycerol (13-methyl-tetradecanoyl, iso-C15) + Diphosphate  (cytosol)
   Genes: HMPREF9352_RS00975 or FOC63_RS05180

40. isopentadecanoyl-CDPdiacylglycerolsn-glycerol-3-phosphate 3-phosphatidyltransferase, EC 2.7.8.5
   CDP-1,2-diisopentadecanoylglycerol (13-methyl-tetradecanoyl, iso-C15) + Glycerol 3-phosphate → CMP + H+ + Phosphatidylglycerophosphate (13-methyltetradecanoyl, iso-C15)  (cytosol)
   Genes: HMPREF9352_RS10665 or pgsA

41. isopentadecanoyl-glycerol-3-phosphate O-acyltransferase, EC 2.3.1.15
   Glycerol 3-phosphate + H+ + fa3coa,Iso-C15:0 CoA Isopentadecanoyl-CoA → 1-isopentadecanoyl-sn-glycerol 3-phosphate (13-methyl-tetradecanoyl, iso-C15) + CoA  (cytosol)
   Genes: plsY or (HMPREF9352_RS00055 and HMPREF9352_RS04775)

42. isoheptadecanoyl-1-acylglycerol-3-phosphate O-acyltransferase, EC 2.3.1.51
   1-isoheptadecanoyl-sn-glycerol 3-phosphate (15-methyl-hexadecanoyl, iso-C17) + fa11coa, Iso-C17:0 CoA Isoheptadecanoyl-CoA → CoA + 1,2-diisoheptadecanoyl-sn-glycerol 3-phosphate (15-methyl-hexadecanoyl, iso-C17)  (cytosol)
   Genes: FOC63_RS07535 or HMPREF9352_RS03190

43. isoheptadecanoyl-phosphatidate cytidylyltransferase, EC 2.7.7.41
   CTP + H+ + 1,2-diisoheptadecanoyl-sn-glycerol 3-phosphate (15-methyl-hexadecanoyl, iso-C17) → CDP-1,2-diisoheptadecanoylglycerol (15-methyl-hexadecanoyl, iso-C17) + Diphosphate  (cytosol)
   Genes: HMPREF9352_RS00975 or FOC63_RS05180

44. isoheptadecanoyl-CDPdiacylglycerolsn-glycerol-3-phosphate 3-phosphatidyltransferase, EC 2.7.8.5
   CDP-1,2-diisoheptadecanoylglycerol (15-methyl-hexadecanoyl, iso-C17) + Glycerol 3-phosphate → CMP + H+ + Phosphatidylglycerophosphate (15-methyl-hexadecanoyl, iso-C17)  (cytosol)
   Genes: pgsA or HMPREF9352_RS10665

45. isoheptadecanoyl-Phosphatidylglycerophosphate phosphohydrolase, EC 3.1.3.27
   H2O + Phosphatidylglycerophosphate (15-methyl-hexadecanoyl, iso-C17) → Phosphatidylglycerol (15-methyl-hexadecanoyl, iso-C17) + phosphate  (cytosol)

46. isoheptadecanoyl-CDPdiacylglycerol-serine O-phosphatidyltransferase, EC 2.7.8.8
   CDP-1,2-diisoheptadecanoylglycerol (15-methyl-hexadecanoyl, iso-C17) + L-serine → CMP + H+ + Phosphatidylserine (15-methyl-hexadecanoyl, iso-C17)  (cytosol)

47. isoheptadecanoyl-phosphatidylserine decarboxylase, EC 4.1.1.65
   H+ + Phosphatidylserine (15-methyl-hexadecanoyl, iso-C17) → CO2 + Phosphatidylethanolamine (15-methyl-hexadecanoyl, iso-C17)  (cytosol)

48. isoheptadecanoyl-phosphatidic acid phosphatase, EC 3.1.3.4
   H2O + 1,2-diisoheptadecanoyl-sn-glycerol 3-phosphate (15-methyl-hexadecanoyl, iso-C17) → 1,2-Diisoheptadecanoyl-sn-glycerol + phosphate  (cytosol)

49. isoheptadecanoyl-Diacylglycerol kinase, EC 2.7.1.107
   1,2-Diisoheptadecanoyl-sn-glycerol + ATP → ADP + H+ + 1,2-diisoheptadecanoyl-sn-glycerol 3-phosphate (15-methyl-hexadecanoyl, iso-C17)  (cytosol)
   Genes: FOC63_RS03925 or HMPREF9352_RS07975 or FOC63_RS08190

50. isoheptadecanoyl-glycerol-3-phosphate O-acyltransferase, EC 2.3.1.15
   Glycerol 3-phosphate + fa11coa, Iso-C17:0 CoA Isoheptadecanoyl-CoA → 1-isoheptadecanoyl-sn-glycerol 3-phosphate (15-methyl-hexadecanoyl, iso-C17) + CoA  (cytosol)
   Genes: plsY or (HMPREF9352_RS00055 and HMPREF9352_RS04775)

51. isohexadecanoyl-1-acylglycerol-3-phosphate O-acyltransferase, EC 2.3.1.51
   1-isohexadecanoyl-sn-glycerol 3-phosphate (14-methyl-pentadecanoyl, iso-C16) + fa6coa,Iso-C16:0 CoA Isohexadecanoyl-CoA → CoA + H+ + 1,2-diisohexadecanoyl-sn-glycerol 3-phosphate (14-methyl-pentadecanoyl, iso-C16)  (cytosol)
   Genes: FOC63_RS07535 or HMPREF9352_RS03190

52. isohexadecanoyl-phosphatidate cytidylyltransferase, EC 2.7.7.41
   CTP + H+ + 1,2-diisohexadecanoyl-sn-glycerol 3-phosphate (14-methyl-pentadecanoyl, iso-C16) → CDP-1,2-diisohexadecanoylglycerol (14-methyl-pentadecanoyl, iso-C16) + Diphosphate  (cytosol)
   Genes: HMPREF9352_RS00975 or FOC63_RS05180

53. isohexadecanoyl-CDPdiacylglycerolsn-glycerol-3-phosphate 3-phosphatidyltransferase, EC 2.7.8.5
   CDP-1,2-diisohexadecanoylglycerol (14-methyl-pentadecanoyl, iso-C16) + Glycerol 3-phosphate → CMP + H+ + Phosphatidylglycerophosphate (14-methylpentadecanoyl, iso-C16)  (cytosol)
   Genes: pgsA or HMPREF9352_RS10665

54. isohexadecanoyl-glycerol-3-phosphate O-acyltransferase, EC 2.3.1.15
   Glycerol 3-phosphate + H+ + fa6coa,Iso-C16:0 CoA Isohexadecanoyl-CoA → 1-isohexadecanoyl-sn-glycerol 3-phosphate (14-methyl-pentadecanoyl, iso-C16) + CoA  (cytosol)
   Genes: plsY or (HMPREF9352_RS00055 and HMPREF9352_RS04775)

55. anteisopentadecanoyl-1-acylglycerol-3-phosphate O-acyltransferase, EC 2.3.1.51
   1-anteisopentadecanoyl-sn-glycerol 3-phosphate (12-methyl-tetradecanoyl, anteiso-C15) + fa4coa,Anteiso-C15:0 CoA Anteisopentadecanoyl-CoA → CoA + H+ + 1,2-dianteisopentadecanoyl-sn-glycerol 3-phosphate (12-methyl-tetradecanoyl, anteiso-C15)  (cytosol)
   Genes: HMPREF9352_RS03190 or FOC63_RS07535

56. anteisopentadecanoyl-phosphatidate cytidylyltransferase, EC 2.7.7.41
   CTP + H+ + 1,2-dianteisopentadecanoyl-sn-glycerol 3-phosphate (12-methyl-tetradecanoyl, anteiso-C15) → CDP-1,2-dianteisopentadecanoylglycerol (12-methyl-tetradecanoyl, anteiso-C15) + Diphosphate  (cytosol)
   Genes: FOC63_RS05180 or HMPREF9352_RS00975

57. anteisopentadecanoyl-CDPdiacylglycerolsn-glycerol-3-phosphate 3-phosphatidyltransferase, EC 2.7.8.5
   CDP-1,2-dianteisopentadecanoylglycerol (12-methyl-tetradecanoyl, anteiso-C15) + Glycerol 3-phosphate → CMP + H+ + Phosphatidylglycerophosphate (12-methyl-tetradecanoyl, anteiso-C15)  (cytosol)
   Genes: pgsA or HMPREF9352_RS10665

58. anteisopentadecanoyl-glycerol-3-phosphate O-acyltransferase, EC 2.3.1.15
   fa4coa,Anteiso-C15:0 CoA Anteisopentadecanoyl-CoA + Glycerol 3-phosphate + H+ → 1-anteisopentadecanoyl-sn-glycerol 3-phosphate (12-methyl-tetradecanoyl, anteiso-C15) + CoA  (cytosol)
   Genes: plsY or (HMPREF9352_RS04775 and HMPREF9352_RS00055)

59. anteisoheptadecanoyl-1-acylglycerol-3-phosphate O-acyltransferase, EC 2.3.1.51
   1-anteisoheptadecanoyl-sn-glycerol 3-phosphate (14-methyl-hexadecanoyl, anteiso-C17) + fa12coa,Anteiso-C17:0 CoA Anteisoheptadecanoyl-CoA → CoA + 1,2-dianteisoheptadecanoyl-sn-glycerol 3-phosphate (14-methyl-hexadecanoyl, anteiso-C17)  (cytosol)
   Genes: HMPREF9352_RS03190 or FOC63_RS07535

60. anteisoheptadecanoyl-phosphatidate cytidylyltransferase, EC 2.7.7.41
   CTP + H+ + 1,2-dianteisoheptadecanoyl-sn-glycerol 3-phosphate (14-methyl-hexadecanoyl, anteiso-C17) → CDP-1,2-dianteisoheptadecanoylglycerol (14-methyl-hexadecanoyl, anteiso-C17) + Diphosphate  (cytosol)
   Genes: FOC63_RS05180 or HMPREF9352_RS00975

61. anteisoheptadecanoyl-CDPdiacylglycerolsn-glycerol-3-phosphate 3-phosphatidyltransferase, EC 2.7.8.5
   CDP-1,2-dianteisoheptadecanoylglycerol (14-methyl-hexadecanoyl, anteiso-C17) + Glycerol 3-phosphate → CMP + H+ + Phosphatidylglycerophosphate (14-methyl-hexadecanoyl, anteiso-C17)  (cytosol)
   Genes: pgsA or HMPREF9352_RS10665

62. anteisoheptadecanoyl-Phosphatidylglycerophosphate phosphohydrolase, EC 3.1.3.27
   H2O + Phosphatidylglycerophosphate (14-methyl-hexadecanoyl, anteiso-C17) → Phosphatidylglycerol (14-methyl-hexadecanoyl, anteiso-C17) + phosphate  (cytosol)

63. anteisoheptadecanoyl-CDPdiacylglycerol-serine O-phosphatidyltransferase, EC 2.7.8.8
   CDP-1,2-dianteisoheptadecanoylglycerol (14-methyl-hexadecanoyl, anteiso-C17) + L-serine → CMP + H+ + Phosphatidylserine (14-methyl-hexadecanoyl, anteiso-C17)  (cytosol)

64. anteisoheptadecanoyl-phosphatidylserine decarboxylase, EC 4.1.1.65
   H+ + Phosphatidylserine (14-methyl-hexadecanoyl, anteiso-C17) → CO2 + Phosphatidylethanolamine (14-methyl-hexadecanoyl, anteiso-C17)  (cytosol)

65. anteisoheptadecanoyl-phosphatidic acid phosphatase, EC 3.1.3.4
   H2O + 1,2-dianteisoheptadecanoyl-sn-glycerol 3-phosphate (14-methyl-hexadecanoyl, anteiso-C17) → 1,2-Dianteisoheptadecanoyl-sn-glycerol + phosphate  (cytosol)

66. anteisoheptadecanoyl-UDP-glucosyltransferase (monoglucosyl)
   1,2-Dianteisoheptadecanoyl-sn-glycerol + UDPglucose ⇌ H+ + Monoglucosyl-1,2 dianteisoheptadecanoylglycerol + UDP  (cytosol)

67. anteisoheptadecanoyl-UDP-glucosyltransferase (diglucosyl)
   Monoglucosyl-1,2 dianteisoheptadecanoylglycerol + UDPglucose ⇌ Diglucosyl-1,2 dianteisoheptadecanoylglycerol + H+ + UDP  (cytosol)

68. anteisoheptadecanoyl-Diacylglycerol kinase, EC 2.7.1.107
   1,2-Dianteisoheptadecanoyl-sn-glycerol + ATP → ADP + H+ + 1,2-dianteisoheptadecanoyl-sn-glycerol 3-phosphate (14-methyl-hexadecanoyl, anteiso-C17)  (cytosol)
   Genes: HMPREF9352_RS07975 or FOC63_RS08190 or FOC63_RS03925

69. anteisoheptadecanoyl-glycerol-3-phosphate O-acyltransferase, EC 2.3.1.15
   fa12coa,Anteiso-C17:0 CoA Anteisoheptadecanoyl-CoA + Glycerol 3-phosphate → 1-anteisoheptadecanoyl-sn-glycerol 3-phosphate (14-methyl-hexadecanoyl, anteiso-C17) + CoA  (cytosol)
   Genes: plsY or (HMPREF9352_RS04775 and HMPREF9352_RS00055)

70. apolipoprotein N acyl transferase, EC 2.3.1.-
   Acetyl-CoA + H2O + 2,3,4,5-Tetrahydrodipicolinate ⇌ N Acetyl L 2 amino 6 oxopimelate + CoA  (cytosol)
   Genes: 545774.3.6.peg

71. CTP:D-fructose-6-phosphate 1-phosphotransferase
   CTP + D-Fructose 6-phosphate ⇌ CDP + D-Fructose 1,6-bisphosphate + H+  (cytosol)
   Genes: HMPREF9352_RS02280

72. diacylglycerol kinase (n-C12:0), EC 2.7.1.107
   1,2-Diacyl-sn-glycerol (didodecanoyl, n-C12:0) + ATP → ADP + H+ + 1,2-didodecanoyl-sn-glycerol 3-phosphate  (cytosol)
   Genes: FOC63_RS03925 or FOC63_RS08190 or HMPREF9352_RS07975

73. CDP-diacylglycerol synthetase (n-C12:0), EC 2.7.7.41
   CTP + H+ + 1,2-didodecanoyl-sn-glycerol 3-phosphate → CDP-1,2-didodecanoylglycerol + Diphosphate  (cytosol)
   Genes: FOC63_RS05180 or HMPREF9352_RS00975

74. Phosphatidylglycerol synthase (n-C12:0), EC 2.7.8.5
   CDP-1,2-didodecanoylglycerol + Glycerol 3-phosphate → CMP + H+ + Phosphatidylglycerophosphate (didodecanoyl, n-C12:0)  (cytosol)
   Genes: HMPREF9352_RS10665 or pgsA

75. diacylglycerol kinase (n-C14:0), EC 2.7.1.107
   1,2-Diacyl-sn-glycerol (ditetradecanoyl, n-C14:0) + ATP → ADP + H+ + 1,2-ditetradecanoyl-sn-glycerol 3-phosphate  (cytosol)
   Genes: FOC63_RS03925 or HMPREF9352_RS07975 or FOC63_RS08190

76. diacylglycerol kinase (n-C14:1), EC 2.7.1.107
   1,2-Diacyl-sn-glycerol (ditetradec-7-enoyl, n-C14:1) + ATP → ADP + H+ + 1,2-ditetradec-7-enoyl-sn-glycerol 3-phosphate  (cytosol)
   Genes: FOC63_RS03925 or FOC63_RS08190 or HMPREF9352_RS07975

77. CDP-diacylglycerol synthetase (n-C14:1), EC 2.7.7.41
   CTP + H+ + 1,2-ditetradec-7-enoyl-sn-glycerol 3-phosphate → CDP-1,2-ditetradec-7-enoylglycerol + Diphosphate  (cytosol)
   Genes: HMPREF9352_RS00975 or FOC63_RS05180

78. Phosphatidylglycerol synthase (n-C14:1), EC 2.7.8.5
   CDP-1,2-ditetradec-7-enoylglycerol + Glycerol 3-phosphate → CMP + H+ + Phosphatidylglycerophosphate (ditetradec-7-enoyl, n-C14:1)  (cytosol)
   Genes: pgsA or HMPREF9352_RS10665

79. diacylglycerol kinase (n-C16:0), EC 2.7.1.107
   1,2-Diacyl-sn-glycerol (dihexadecanoyl, n-C16:0) + ATP → ADP + H+ + 1,2-dihexadecanoyl-sn-glycerol 3-phosphate  (cytosol)
   Genes: HMPREF9352_RS07975 or FOC63_RS08190 or FOC63_RS03925

80. diacylglycerol kinase (n-C16:1), EC 2.7.1.107
   1,2-Diacyl-sn-glycerol (dihexadec-9-enoyl, n-C16:1) + ATP → ADP + H+ + 1,2-dihexadec-9-enoyl-sn-glycerol 3-phosphate  (cytosol)
   Genes: FOC63_RS08190 or HMPREF9352_RS07975 or FOC63_RS03925

81. CDP-diacylglycerol synthetase (n-C16:1), EC 2.7.7.41
   CTP + H+ + 1,2-dihexadec-9-enoyl-sn-glycerol 3-phosphate → CDP-1,2-dihexadec-9-enoylglycerol + Diphosphate  (cytosol)
   Genes: FOC63_RS05180 or HMPREF9352_RS00975

82. Phosphatidylglycerol synthase (n-C16:1), EC 2.7.8.5
   CDP-1,2-dihexadec-9-enoylglycerol + Glycerol 3-phosphate → CMP + H+ + Phosphatidylglycerophosphate (dihexadec-9-enoyl, n-C16:1)  (cytosol)
   Genes: pgsA or HMPREF9352_RS10665

83. diacylglycerol kinase (n-C18:0), EC 2.7.1.107
   1,2-Diacyl-sn-glycerol (dioctadecanoyl, n-C18:0) + ATP → ADP + H+ + 1,2-dioctadecanoyl-sn-glycerol 3-phosphate  (cytosol)
   Genes: FOC63_RS08190 or HMPREF9352_RS07975 or FOC63_RS03925

84. diacylglycerol kinase (n-C18:1), EC 2.7.1.107
   1,2-Diacyl-sn-glycerol (dioctadec-11-enoyl, n-C18:1) + ATP → ADP + H+ + 1,2-dioctadec-11-enoyl-sn-glycerol 3-phosphate  (cytosol)
   Genes: FOC63_RS03925 or HMPREF9352_RS07975 or FOC63_RS08190

85. CDP-diacylglycerol synthetase (n-C18:1), EC 2.7.7.41
   CTP + H+ + 1,2-dioctadec-11-enoyl-sn-glycerol 3-phosphate → CDP-1,2-dioctadec-11-enoylglycerol + Diphosphate  (cytosol)
   Genes: HMPREF9352_RS00975 or FOC63_RS05180

86. Phosphatidylglycerol synthase (n-C18:1), EC 2.7.8.5
   CDP-1,2-dioctadec-11-enoylglycerol + Glycerol 3-phosphate → CMP + H+ + Phosphatidylglycerophosphate (dioctadec-11-enoyl, n-C18:1)  (cytosol)
   Genes: HMPREF9352_RS10665 or pgsA

87. Ethanolamine-Phosphate Cytidylyltransferase, EC 2.7.7.14
   (2-Aminoethyl)phosphonate + CTP + H+ → CMP-2-aminoethylphosphonate + Diphosphate  (cytosol)
   Genes: HMPREF9352_RS08855

88. Glycerol 1,2-cyclic phosphate 2-glycerophosphohydrolase
   Glycerol 1,2-cyclic phosphate + H2O ⇌ DL-Glyceryl 1-phosphate  (cytosol)
   Genes: FOC63_RS02065

89. Glycerophosphodiester Phosphodiesterase (Glycerophosphocholine), EC 3.1.4.2, 3.1.4.46
   sn-Glycero-3-phosphocholine + H2O → Choline + Glycerol 3-phosphate + H+  (cytosol)
   Genes: HMPREF9352_RS08920 or FOC63_RS02065

90. Choline dehydrogenase (NADP)
   Choline + NADP+ ⇌ betaine aldehyde + H+ + NADPH  (cytosol)
   Genes: HMPREF9352_RS09225 or FOC63_RS07350 or HMPREF9352_RS01045 or FOC63_RS03345

91. Choline Kinase, EC 2.7.1.32
   ATP + Choline → ADP + choline phosphate(1-) + H+  (cytosol)
   Genes: mvk or HMPREF9352_RS06235

92. glycerol-3-phosphate acyltransferase (C12:0), EC 2.3.1.15
   Dodecanoyl-ACP (n-C12:0ACP) + Glycerol 3-phosphate → 1-acyl-sn-glycerol 3-phosphate(2-) + acyl carrier protein  (cytosol)
   Genes: plsY or (HMPREF9352_RS04775 and HMPREF9352_RS00055)

93. 1-tetradecanoyl-sn-glycerol 3-phosphate O-acyltransferase (n-C12:0), EC 2.3.1.51
   1-acyl-sn-glycerol 3-phosphate(2-) + Dodecanoyl-ACP (n-C12:0ACP) → acyl carrier protein + 1,2-didodecanoyl-sn-glycerol 3-phosphate  (cytosol)
   Genes: FOC63_RS07535 or HMPREF9352_RS03190

94. glycerol-3-phosphate acyltransferase (C14:0), EC 2.3.1.15
   Glycerol 3-phosphate + Myristoyl-ACP (n-C14:0ACP) → 1-tetradecanoyl-sn-glycerol 3-phosphate + acyl carrier protein  (cytosol)
   Genes: plsY or (HMPREF9352_RS04775 and HMPREF9352_RS00055)

95. 1-tetradecanoyl-sn-glycerol 3-phosphate O-acyltransferase (n-C14:0), EC 2.3.1.51
   1-tetradecanoyl-sn-glycerol 3-phosphate + Myristoyl-ACP (n-C14:0ACP) → acyl carrier protein + 1,2-ditetradecanoyl-sn-glycerol 3-phosphate  (cytosol)
   Genes: FOC63_RS07535 or HMPREF9352_RS03190

96. glycerol-3-phosphate acyltransferase (C14:1), EC 2.3.1.15
   Glycerol 3-phosphate + cis-tetradec-7-enoyl-[acyl-carrier protein] (n-C14:1) → 1-tetradec-7-enoyl-sn-glycerol 3-phosphate + acyl carrier protein  (cytosol)
   Genes: plsY or (HMPREF9352_RS00055 and HMPREF9352_RS04775)

97. 1-tetradec-7-enoyl-sn-glycerol 3-phosphate O-acyltransferase (n-C14:1), EC 2.3.1.51
   1-tetradec-7-enoyl-sn-glycerol 3-phosphate + cis-tetradec-7-enoyl-[acyl-carrier protein] (n-C14:1) → acyl carrier protein + 1,2-ditetradec-7-enoyl-sn-glycerol 3-phosphate  (cytosol)
   Genes: FOC63_RS07535 or HMPREF9352_RS03190

98. glycerol-3-phosphate acyltransferase (C16:0), EC 2.3.1.15
   Glycerol 3-phosphate + Palmitoyl-ACP (n-C16:0ACP) → 1-hexadecanoyl-sn-glycerol 3-phosphate + acyl carrier protein  (cytosol)
   Genes: plsY or (HMPREF9352_RS00055 and HMPREF9352_RS04775)

99. 1-hexadecanoyl-sn-glycerol 3-phosphate O-acyltransferase (n-C16:0), EC 2.3.1.51
   1-hexadecanoyl-sn-glycerol 3-phosphate + Palmitoyl-ACP (n-C16:0ACP) → acyl carrier protein + 1,2-dihexadecanoyl-sn-glycerol 3-phosphate  (cytosol)
   Genes: FOC63_RS07535 or HMPREF9352_RS03190

100. glycerol-3-phosphate acyltransferase (C16:1), EC 2.3.1.15
   Glycerol 3-phosphate + cis-hexadec-9-enoyl-[acyl-carrier protein] (n-C16:1) → 1-hexadec-9-enoyl-sn-glycerol 3-phosphate + acyl carrier protein  (cytosol)
   Genes: plsY or (HMPREF9352_RS00055 and HMPREF9352_RS04775)

101. 1-hexadec-7-enoyl-sn-glycerol 3-phosphate O-acyltransferase (n-C16:1), EC 2.3.1.51
   1-hexadec-9-enoyl-sn-glycerol 3-phosphate + cis-hexadec-9-enoyl-[acyl-carrier protein] (n-C16:1) → acyl carrier protein + 1,2-dihexadec-9-enoyl-sn-glycerol 3-phosphate  (cytosol)
   Genes: HMPREF9352_RS03190 or FOC63_RS07535

102. glycerol-3-phosphate acyltransferase (C18:0), EC 2.3.1.15
   Glycerol 3-phosphate + Octadecanoyl-ACP (n-C18:0ACP) → 1-octadecanoyl-sn-glycerol 3-phosphate + acyl carrier protein  (cytosol)
   Genes: plsY or (HMPREF9352_RS04775 and HMPREF9352_RS00055)

103. 1-octadecanoyl-sn-glycerol 3-phosphate O-acyltransferase (n-C18:0), EC 2.3.1.51
   1-octadecanoyl-sn-glycerol 3-phosphate + Octadecanoyl-ACP (n-C18:0ACP) → acyl carrier protein + 1,2-dioctadecanoyl-sn-glycerol 3-phosphate  (cytosol)
   Genes: FOC63_RS07535 or HMPREF9352_RS03190

104. glycerol-3-phosphate acyltransferase (C18:1), EC 2.3.1.15
   Glycerol 3-phosphate + cis-octadec-11-enoyl-[acyl-carrier protein] (n-C18:1) → 1-octadec-11-enoyl-sn-glycerol 3-phosphate + acyl carrier protein  (cytosol)
   Genes: plsY or (HMPREF9352_RS04775 and HMPREF9352_RS00055)

105. 1-octadec-7-enoyl-sn-glycerol 3-phosphate O-acyltransferase (n-C18:1), EC 2.3.1.51
   1-octadec-11-enoyl-sn-glycerol 3-phosphate + cis-octadec-11-enoyl-[acyl-carrier protein] (n-C18:1) → acyl carrier protein + 1,2-dioctadec-11-enoyl-sn-glycerol 3-phosphate  (cytosol)
   Genes: FOC63_RS07535 or HMPREF9352_RS03190

106. glycerol-3-phosphate cytidylyltransferase, EC 2.7.7.39
   CTP + Glycerol 3-phosphate + H+ → CDPglycerol + Diphosphate  (cytosol)
   Genes: HMPREF9352_RS04685

107. Glycerol-3-Phosphate Dehydrogenase (NAD), EC 1.1.1.94
   Glycerol 3-phosphate + NAD+ ⇌ Dihydroxyacetone phosphate + H+ + NADH  (cytosol)
   Genes: HMPREF9352_RS10000 or HMPREF9352_RS10000

108. Alkaline Phosphatase, EC 3.1.3.1
   Dihydroxyacetone phosphate + H2O → glycerone + phosphate  (cytosol)
   Genes: FOC63_RS11100

109. Acyl-CoA:glycerone-phosphate O-acyltransferase
   Acyl coenzyme A + Dihydroxyacetone phosphate ⇌ 1-acylglycerone 3-phosphate(2-) + CoA + H+  (cytosol)
   Genes: HMPREF9352_RS04055 or metA

110. glycerol-3-phosphate dehydrogenase (NADP), EC 1.1.1.94
   Glycerol 3-phosphate + NADP+ → Dihydroxyacetone phosphate + H+ + NADPH  (cytosol)
   Genes: HMPREF9352_RS10000 or HMPREF9352_RS10000

111. glycerol-3-phosphate dehydrogenase (ubiquinone-8), EC 1.1.99.5
   Glycerol 3-phosphate + Ubiquinone-8 → Dihydroxyacetone phosphate + Ubiquinol-8  (cytosol)
   Genes: FOC63_RS03140 or WP_009854064.1

112. glycerol 3 phosphate dehydrogenase FAD, EC 1.1.5.3
   FAD + Glycerol 3-phosphate → Dihydroxyacetone phosphate + FADH2  (cytosol)
   Genes: FOC63_RS03140 or WP_009854064.1

113. Glycerophosphodiester glycerophosphohydrolase
   Glycerophosphodiester + H2O ⇌ Glycerol 3-phosphate + H+ + alcohol  (cytosol)
   Genes: FOC63_RS02065

114. Glycerophosphodiester phosphodiesterase (Glycerophosphoethanolamine), EC 3.1.4.46
   sn-Glycero-3-phosphoethanolamine + H2O → Ethanolamine + Glycerol 3-phosphate + H+  (cytosol)
   Genes: HMPREF9352_RS08920 or FOC63_RS02065

115. Glycerophosphodiester phosphodiesterase (Glycerophosphoglycerol), EC 3.1.4.46
   Glycerophosphoglycerol + H2O → Glycerol 3-phosphate + Glycerol + H+  (cytosol)
   Genes: HMPREF9352_RS08920

116. anteisopentadecanoyl-Diacylglycerol kinase, EC 2.7.1.107
   1,2-Dianteisopentadecanoyl-sn-glycerol + ATP → ADP + H+ + 1,2-dianteisopentadecanoyl-sn-glycerol 3-phosphate (12-methyl-tetradecanoyl, anteiso-C15)  (cytosol)
   Genes: HMPREF9352_RS07975 or FOC63_RS08190 or FOC63_RS03925

117. isohexadecanoyl-Diacylglycerol kinase, EC 2.7.1.107
   1,2-Diisohexadecanoyl-sn-glycerol + ATP → ADP + H+ + 1,2-diisohexadecanoyl-sn-glycerol 3-phosphate (14-methyl-pentadecanoyl, iso-C16)  (cytosol)
   Genes: FOC63_RS03925 or HMPREF9352_RS07975 or FOC63_RS08190

118. isopentadecanoyl-Diacylglycerol kinase, EC 2.7.1.107
   1,2-Diisopentadecanoyl-sn-glycerol + ATP → ADP + H+ + 1,2-diisopentadecanoyl-sn-glycerol 3-phosphate (13-methyl-tetradecanoyl, iso-C15)  (cytosol)
   Genes: FOC63_RS03925 or HMPREF9352_RS07975 or FOC63_RS08190

119. isotetradecanoyl-Diacylglycerol kinase, EC 2.7.1.107
   1,2-Diisotetradecanoyl-sn-glycerol + ATP → ADP + H+ + 1,2-diisotetradecanoyl-sn-glycerol 3-phosphate (12-methyl-tridecanoyl, iso-C14)  (cytosol)
   Genes: HMPREF9352_RS07975 or FOC63_RS08190 or FOC63_RS03925

120. Lysolecithin 2,3-acylmutase
   2-Acyl-Sn-Glycero-3-Phosphocholine ⇌ lysophosphatidylcholine  (cytosol)
   Genes: HMPREF9352_RS07145 or glmM

121. Phosphoethanolamine Cytidyltransferase, EC 2.7.7.14
   CTP + O-phosphonatoethanaminium(1-) + H+ → CDP-ethanolamine(1-) + Diphosphate  (cytosol)
   Genes: HMPREF9352_RS08855

122. Alkyl Acylglycerol Phosphoethanolamine Transferase
   1-alkyl 2-acylglycerol + CDP-ethanolamine(1-) + H+ → 1-alkyl 2-acylglycerol 3-phosphoethanolamine + CMP + H2O  (cytosol)
   Genes: mraY or HMPREF9352_RS01770

Subsystem: Glycerophospholipid metabolism